One subsystem of KBase model GCF_000015865.1, a genome-scale metabolic model of Acetivibrio thermocellus ATCC 27405: 3 reactions and 4 genes.
The model file names no subsystems; reactions are grouped by the subsystem or pathway that their identifiers have in BiGG, VMH, KEGG or MetaCyc, so a group may be only a fragment of its pathway.

reaction | equation | compartment | EC | gene rule | PMID
2-phenylacetamide amidohydrolase | H2O + H+ + 2-Phenylacetamide <=> NH3 + PACT | cytosol | 3.5.1.4 | CTHE_RS12005 | -
acetaldehyde:NAD+ oxidoreductase (CoA-acetylating) | NAD + CoA + Acetaldehyde <=> NADH + Acetyl-CoA + H+ | cytosol | 1.2.1.10 | adhE [CTHE_RS02195] | -
L-Phenylalanine:2-oxoglutarate aminotransferase | 2-Oxoglutarate + L-Phenylalanine <=> L-Glutamate + Phenylpyruvate | cytosol | 2.6.1.1, 2.6.1.5, 2.6.1.57 | CTHE_RS03005 or (hisC [CTHE_RS03170] and hisC [CTHE_RS15030]) | -

Subsystem: Phenylalanine metabolism